One subsystem of output (mishakula-group/BioEMMA_article), a genome-scale metabolic model of an organism or community that the file does not name: 10 reactions and 5 genes.

1. sn-Glycerol-3-phosphate:NAD+ 2-oxidoreductase, EC 1.1.1.94
   H+ + NADH + Glycerone-phosphate => NAD + Glycerol-3-phosphate  (cytosol)
   Genes: GJPNBCKF_02173
   KEGG R00842; MetaNetX MNXR99876

2. ADP-glucose:sn-glycerol-3-phosphate 2-b-D-glucosyltransferase, EC 2.4.1.213
   H+ + Glycerol-3-phosphate + ADPglucose <=> ADP + 2-(beta-D-Glucosyl)-sn-glycerol 3-phosphate  (cytosol)
   Genes: GJPNBCKF_00094

3. 2-(beta-D-glucosyl)-sn-glycerol-3-phosphate phosphohydrolase, EC 3.1.3.69
   H2O + 2-(beta-D-Glucosyl)-sn-glycerol 3-phosphate => Phosphate + H+ + 2-(beta-D-Glucosyl)-sn-glycerol  (cytosol)

4. sn-Glycerol-3-phosphate:NADP+ 2-oxidoreductase, EC 1.1.1.94
   H+ + NADPH + Glycerone-phosphate => NADP + Glycerol-3-phosphate  (cytosol)
   Genes: GJPNBCKF_02173
   KEGG R00844; MetaNetX MNXR99877

5. ATP:alpha-D-glucose-1-phosphate adenylyltransferase, EC 2.7.7.27
   ATP + Glucose-1-phosphate <=> PPi + ADPglucose  (cytosol)
   Genes: GJPNBCKF_02760
   KEGG R00948; MetaNetX MNXR100243

6. alpha-D-Glucose 1-phosphate 1,6-phosphomutase, EC 5.4.2.2, 2.7.5.1
   Glucose-1-phosphate <=> D-glucose-6-phosphate  (cytosol)
   Genes: GJPNBCKF_03306
   KEGG R08639; MetaNetX MNXR102548

7. D-Ribose 1,5-phosphomutase, EC 5.4.2.7, 2.7.5.6
   Ribose 1-phosphate <=> ribose-5-phosphate  (cytosol)
   Genes: GJPNBCKF_02295 or GJPNBCKF_03306
   MetaNetX MNXR106810

8. alpha-D-Hexose 1-phosphate 1,6-phosphomutase, EC 5.4.2.2, 2.7.5.1
   alpha-D-Hexose 1-phosphate <=> alpha-D-Hexose 6-phosphate  (cytosol)
   Genes: GJPNBCKF_03306
   KEGG R03319; MetaNetX MNXR108091

9. alpha-D-glucose 1,6-phosphomutase, EC 5.4.2.2, 2.7.5.1
   Glucose-1-phosphate <=> beta-D-Glucose 6-phosphate  (cytosol)
   Genes: GJPNBCKF_03306

10. D-Ribose 1,5-phosphomutase, EC 5.4.2.7, 2.7.5.6
   Ribose 1-phosphate <=> alpha-D-Ribose 5-phosphate  (cytosol)
   Genes: GJPNBCKF_02295 or GJPNBCKF_03306

Genes: GJPNBCKF_02173, GJPNBCKF_02760, GJPNBCKF_03306, GJPNBCKF_02295, GJPNBCKF_00094

Subsystem: glucosylglycerol biosynthesis